# Glycerolipid metabolism - Cutibacterium acnes HL096PA1
KEGG pathway pach00561
Organism: Cutibacterium acnes HL096PA1 (Prokaryotes > Bacteria > Actinomycetota > Cutibacterium)
Derived from the reference map by orthology, which does not show that the pathway is active here.
Class: Metabolism > Lipid metabolism

Reactions:
1-Acyl-sn-glycerol 3-phosphate => Phosphatidate. Phosphatidate + CoA <=> 1-Acyl-sn-glycerol 3-phosphate + Acyl-CoA (R02241, EC 2.3.1.51). Catalysed by 1-acyl-sn-glycerol-3-phosphate acyltransferase: PAGK_0820, PAGK_1403, PAGK_2142.
sn-Glycerol 3-phosphate => Glycerol. sn-Glycerol 3-phosphate + H2O <=> Glycerol + Orthophosphate (R00841, EC 3.1.3.21). Catalysed by glycerol-1-phosphatase: PAGK_0780.
Glycerol => sn-Glycerol 3-phosphate. ATP + Glycerol <=> ADP + sn-Glycerol 3-phosphate (R00847, EC 2.7.1.30). Catalysed by glycerol kinase: PAGK_2213.
Glycerone => Glycerone phosphate. Phosphoenolpyruvate + Glycerone <=> Pyruvate + Glycerone phosphate (R01012, EC 2.7.1.121). Catalysed by phosphoenolpyruvate---glycerone phosphotransferase subunit DhaK: PAGK_1863; phosphoenolpyruvate---glycerone phosphotransferase subunit DhaL: PAGK_1864; phosphoenolpyruvate---glycerone phosphotransferase subunit DhaM: PAGK_1865.
D-Glycerate => 2-Phospho-D-glycerate. D-Glycerate + ATP <=> 2-Phospho-D-glycerate + ADP (R08572, EC 2.7.1.165). Catalysed by glycerate 2-kinase: PAGK_2208.
Glycerol <=> D-Glyceraldehyde. Glycerol + NADP+ <=> D-Glyceraldehyde + NADPH + H+ (R01041, EC 1.1.1.2). Catalysed by alcohol dehydrogenase (NADP+): PAGK_1080.
